rk_C_griseus (natJimenez/eukaryo_methods): Pyruvate metabolism
Organism: an organism or community that the file does not name
11 reactions and 21 genes.
The model file names no subsystems; reactions are grouped by the subsystem or pathway that their identifiers have in BiGG, VMH, KEGG or MetaCyc, so a group may be only a fragment of its pathway.

1. (S)-malate:NAD+ oxidoreductase (decarboxylating), EC 1.1.1.38, 1.1.1.39
   NAD+ + (S)-Malate ⇌ NADH + CO2 + Pyruvate + H+  (system)
   Genes: EGV98994.1
   Note: Included by getKEGGModelForOrganism (using HMMs)

2. (R)-Lactate:ferricytochrome-c 2-oxidoreductase, EC 1.1.2.4
   2 Ferricytochrome c + (R)-Lactate ⇌ Pyruvate + 2 H+ + 2 Ferrocytochrome c  (system)
   Genes: EGW12987.1
   Note: Included by getKEGGModelForOrganism (using HMMs)

3. (S)-Malate:NADP+ oxidoreductase(oxaloacetate-decarboxylating), EC 1.1.1.40
   NADP+ + (S)-Malate ⇌ NADPH + CO2 + Pyruvate + H+  (system)
   Genes: EGV98994.1 or EGW05907.1 or EGV94514.1
   Note: Included by getKEGGModelForOrganism (using HMMs)

4. NTP:pyruvate O2-phosphotransferase, EC 2.7.1.40
   Pyruvate + Nucleoside triphosphate ⇌ Phosphoenolpyruvate + NDP  (system)
   Genes: EGW04525.1 or EGV98077.1 or EGW09814.1 or EGW15125.1 or EGV94698.1
   Note: Included by getKEGGModelForOrganism (using HMMs)

5. Acetyl phosphate phosphohydrolase, EC 3.6.1.7
   H2O + Acetyl phosphate ⇌ Orthophosphate + Acetate  (system)
   Genes: EGW02791.1
   Note: Included by getKEGGModelForOrganism (using HMMs)

6. Acetyl-CoA hydrolase, EC 3.1.2.1
   H2O + Acetyl-CoA ⇌ CoA + Acetate  (system)
   Genes: EGW07703.1 or EGV91728.1
   Note: Included by getKEGGModelForOrganism (using HMMs)

7. ATP:acetate adenylyltransferase, EC 6.2.1.1
   ATP + Acetate ⇌ Diphosphate + Acetyl adenylate  (system)
   Genes: EGW06876.1 or EGW02764.1
   Note: Included by getKEGGModelForOrganism (using HMMs)

8. acetyl adenylate:CoA acetyltransferase, EC 6.2.1.1
   CoA + Acetyl adenylate ⇌ AMP + Acetyl-CoA  (system)
   Genes: EGW06876.1 or EGW02764.1
   Note: Included by getKEGGModelForOrganism (using HMMs)

9. (R)-S-Lactoylglutathione hydrolase, EC 3.1.2.6
   H2O + (R)-S-Lactoylglutathione ⇌ Glutathione + (R)-Lactate  (system)
   Genes: EGW04432.1 or EGW04385.1 or EGW09736.1
   Note: Included by getKEGGModelForOrganism (using HMMs)

10. (R)-S-Lactoylglutathione methylglyoxal-lyase (isomerizing), EC 4.4.1.5
   (R)-S-Lactoylglutathione ⇌ Glutathione + Methylglyoxal  (system)
   Genes: EGW02902.1
   Note: Included by getKEGGModelForOrganism (using HMMs)

11. (R)-Lactaldehyde:NAD+ oxidoreductase, EC 1.1.1.78, 1.1.1.79
   NAD+ + (R)-Lactaldehyde ⇌ NADH + H+ + Methylglyoxal  (system)
   Genes: EGW00407.1 or EGW00864.1 or EGV92189.1
   Note: Included by getKEGGModelForOrganism (using HMMs)

Genes: EGW12987.1, EGV98994.1, EGW05907.1, EGV94514.1, EGW07703.1, EGV91728.1, EGW06876.1, EGW02764.1, EGW02791.1, EGW04432.1, EGW04385.1, EGW09736.1, EGW04525.1, EGV98077.1, EGW09814.1, EGW15125.1, EGV94698.1, EGW00407.1, EGW00864.1, EGV92189.1, EGW02902.1